Cardiolipin Biosynthesis CL(10:0/19:0/22:0/23:0) (SMP0178901)

Organism: Homo sapiens
Category: Metabolic

Summary
Cardiolipin (CL) is an important component of the inner mitochondrial membrane where it constitutes about 20% of the total lipid composition. It is essential for the optimal function of numerous enzymes that are involved in mitochondrial energy metabolism (Wikipedia). Cardiolipin biosynthesis occurs mainly in the mitochondria, but there also exists an alternative synthesis route for CDP-diacylglycerol that takes place in the endoplasmic reticulum. This second route may supplement this pathway. All membrane-localized enzymes are coloured dark green in the image. First, dihydroxyacetone phosphate (or glycerone phosphate) from glycolysis is used by the cytosolic enzyme glycerol-3-phosphate dehydrogenase [NAD(+)] to synthesize sn-glycerol 3-phosphate. Second, the mitochondrial outer membrane enzyme glycerol-3-phosphate acyltransferase esterifies an acyl-group to the sn-1 position of sn-glycerol 3-phosphate to form 1-acyl-sn-glycerol 3-phosphate (lysophosphatidic acid or LPA). Third, the enzyme 1-acyl-sn-glycerol-3-phosphate acyltransferase converts LPA into phosphatidic acid (PA or 1,2-diacyl-sn-glycerol 3-phosphate) by esterifying an acyl-group to the sn-2 position of the glycerol backbone. PA is then transferred to the inner mitochondrial membrane to continue cardiolipin synthesis. Fourth, magnesium-dependent phosphatidate cytidylyltransferase catalyzes the conversion of PA into CDP-diacylglycerol. Fifth, CDP-diacylglycerol--glycerol-3-phosphate 3-phosphatidyltransferase synthesizes phosphatidylglycerophosphate (PGP). Sixth, phosphatidylglycerophosphatase and protein-tyrosine phosphatase dephosphorylates PGP to form phosphatidylglycerol (PG). Last, cardiolipin synthase catalyzes the synthesis of cardiolipin by transferring a phosphatidyl group from a second CDP-diacylglycerol to PG. It requires a divalent metal cation cofactor.

References
PMID 16678169, PMID 21173190, PMID 22409430, PMID 16460752, PMID 24549054, PMID 7772607, PMID 14702039, PMID 17974005